AGORA2 Streptococcus agalactiae GB00874: Valine, leucine, and isoleucine metabolism
Organism: Streptococcus agalactiae GB00874
12 reactions and 6 genes.

1. acetolactate synthase (ACLS), EC 2.2.1.6
   H+ + 2 Pyruvate → (S)-2-Acetolactate + CO2  (cytosol)
   Genes: WP_000140346.1
   MetaNetX MNXR68259

2. pyruvatethiamin diphosphate acetaldehydetransferase (ACLS_a), EC 2.2.1.6
   H+ + Pyruvate + Thiamine diphosphate → CO2 + Hydroxy ethyl Thiamin diphosphate  (cytosol)
   Genes: SAG0343_RS118615 or WP_000140346.1
   MetaNetX MNXR73600

3. 3 hydroxyisobutyrate dehydrogenase (HIBD), EC 1.1.1.31
   3-hydroxy-2-methylpropanoate + NAD+ → 2-methyl-3-oxopropanoate + H+ + NADH  (cytosol)
   Genes: SAG0343_RS120105
   MetaNetX MNXR2960

4. Isoleucine Transaminase (ILETA), EC 2.6.1.42
   2-Oxoglutarate + L-isoleucine ⇌ 3-methyl-2-oxopentanoate + L-glutamate  (cytosol)
   Genes: 1154934.3.2081_18.peg
   Rhea 24804; KEGG R02199; MetaNetX MNXR96228

5. 2-oxoisovalerate dehydrogenase (acylating; 3-methyl-2-oxopentanoate) (OIVD3), EC 1.2.1.25
   3-methyl-2-oxopentanoate + CoA + NAD+ → 2-methylbutanoyl-CoA(4-) + CO2 + NADH  (cytosol)
   MetaNetX MNXR79602

6. Leucine Transaminase (LEUTA), EC 2.6.1.42, 2.6.1.6, 2.6.1.67
   2-Oxoglutarate + L-leucine ⇌ 4-methyl-2-oxopentanoate + L-glutamate  (cytosol)
   Genes: 1154934.3.2081_18.peg
   Rhea 18324; KEGG R01090; MetaNetX MNXR96229

7. 2-oxoisovalerate dehydrogenase (acylating; 4-methyl-2-oxopentaoate) (OIVD1r), EC 1.2.1.25
   4-methyl-2-oxopentanoate + CoA + NAD+ ⇌ CO2 + Isovaleryl-CoA + NADH  (cytosol)
   MetaNetX MNXR3955

8. Valine Transaminase (VALTA), EC 2.6.1.42, 2.6.1.6
   2-Oxoglutarate + L-valine ⇌ 3-methyl-2-oxobutanoate + L-glutamate  (cytosol)
   Genes: 1154934.3.2081_18.peg
   KEGG R01214; MetaNetX MNXR96230

9. ketol-acid reductoisomerase (2-Acetolactate) (KARA2), EC 1.1.1.86
   (S)-2-Aceto-2-hydroxybutanoate + H+ + NADPH ⇌ (R)-2,3-Dihydroxy-3-methylpentanoate + NADP+  (cytosol)

10. Dihydroxy-acid dehydratase (2,3-dihydroxy-3-methylpentanoate) (DHAD2), EC 4.2.1.9
   (R)-2,3-Dihydroxy-3-methylpentanoate → 3-methyl-2-oxopentanoate + H2O  (cytosol)
   MetaNetX MNXR79704

11. 2-Methylacetyl-CoA thiolase (MACCOAT), EC 2.3.1.16
   2-methylacetoacetyl-CoA(4-) + CoA → Acetyl-CoA + Propanoyl-CoA  (cytosol)
   Genes: SAG0343_RS112880
   MetaNetX MNXR342

12. (2R,3S)-2-methylmalyl-CoA hydro-lyase (2-methylfumaryl-CoA-forming) (MMCOAHL)
   L-erythro-3-Methylmalyl-CoA ⇌ H2O + H+ + Mesaconyl-CoA  (cytosol)
   Genes: WP_000667365.1

Genes: WP_000140346.1, SAG0343_RS118615, SAG0343_RS120105, 1154934.3.2081_18.peg, SAG0343_RS112880, WP_000667365.1